Biosynthesis of nucleotide sugars - Puma concolor (puma)
KEGG pathway pcoo01250
Organism: Puma concolor (puma) (Eukaryotes > Animals > Mammals > Carnivora)
Derived from the reference map by orthology, which does not show that the pathway is active here.
Class: Pathway map

CMP-Neu5Ac/Neu5Gc biosynthesis, animals, UDP-GlcNAc => CMP-Neu5Ac => CMP-Neu5Gc (module M00955, complete in this genome)
1. UDP-N-acetyl-alpha-D-glucosamine => N-Acetyl-D-mannosamine. UDP-N-acetyl-alpha-D-glucosamine + H2O <=> N-Acetyl-D-mannosamine + UDP (R00414, EC 3.2.1.183). Catalysed by bifunctional UDP-N-acetylglucosamine 2-epimerase / N-acetylmannosamine kinase: GNE (112862888).
2. N-Acetyl-D-mannosamine => N-Acetyl-D-mannosamine 6-phosphate. ATP + N-Acetyl-D-mannosamine <=> ADP + N-Acetyl-D-mannosamine 6-phosphate (R02705, EC 2.7.1.60). Catalysed by bifunctional UDP-N-acetylglucosamine 2-epimerase / N-acetylmannosamine kinase: GNE.
3. N-Acetyl-D-mannosamine 6-phosphate => N-Acetylneuraminate 9-phosphate. N-Acetylneuraminate 9-phosphate + Orthophosphate <=> N-Acetyl-D-mannosamine 6-phosphate + Phosphoenolpyruvate + H2O (R04435, EC 2.5.1.56, 2.5.1.57). Catalysed by sialic acid synthase: NANS (112872235).
4. N-Acetylneuraminate 9-phosphate => N-Acetylneuraminate. N-Acetylneuraminate 9-phosphate + H2O <=> N-Acetylneuraminate + Orthophosphate (R01805, EC 3.1.3.29). Catalysed by N-acylneuraminate-9-phosphatase: NANP (112869314).
5. N-Acetylneuraminate <=> CMP-N-acetylneuraminate. CTP + N-Acetylneuraminate <=> Diphosphate + CMP-N-acetylneuraminate (R01117, EC 2.7.7.43). Catalysed by N-acylneuraminate/3-deoxy-D-glycero-D-galacto-nononate cytidylyltransferase: CMAS (112867788).
6. CMP-N-acetylneuraminate <=> CMP-N-glycoloylneuraminate. CMP-N-acetylneuraminate + 2 Ferrocytochrome b5 + Oxygen + 2 H+ <=> CMP-N-glycoloylneuraminate + 2 Ferricytochrome b5 + H2O (R01115, EC 1.14.18.2). Catalysed by CMP-N-acetylneuraminate monooxygenase: 112853426.

UDP-GlcNAc biosynthesis, eukaryotes, Fru-6P => UDP-GlcNAc (module M00892, complete in this genome)
1. D-Fructose 6-phosphate => D-Glucosamine 6-phosphate. L-Glutamine + D-Fructose 6-phosphate <=> L-Glutamate + D-Glucosamine 6-phosphate (R00768, EC 2.6.1.16). Catalysed by glutamine---fructose-6-phosphate transaminase (isomerizing): GFPT2 (112860715), GFPT1 (112869665).
2. D-Glucosamine 6-phosphate => N-Acetyl-D-glucosamine 6-phosphate. Acetyl-CoA + D-Glucosamine 6-phosphate <=> CoA + N-Acetyl-D-glucosamine 6-phosphate (R02058, EC 2.3.1.4). Catalysed by glucosamine-phosphate N-acetyltransferase: GNPNAT1 (112856151).
3. N-Acetyl-D-glucosamine 6-phosphate <=> N-Acetyl-alpha-D-glucosamine 1-phosphate (R08193, EC 5.4.2.3). Catalysed by phosphoacetylglucosamine mutase: PGM3 (112862222).
4. N-Acetyl-alpha-D-glucosamine 1-phosphate => UDP-N-acetyl-alpha-D-glucosamine. UTP + N-Acetyl-alpha-D-glucosamine 1-phosphate <=> Diphosphate + UDP-N-acetyl-alpha-D-glucosamine (R00416, EC 2.7.7.23). Catalysed by UDP-N-acetylglucosamine/UDP-N-acetylgalactosamine diphosphorylase: UAP1 (112864751).

UDP-Glc biosynthesis, Glc => UDP-Glc (module M00549, complete in this genome)
1. alpha-D-Glucose => alpha-D-Glucose 6-phosphate. ATP + alpha-D-Glucose <=> ADP + alpha-D-Glucose 6-phosphate (R01786, EC 2.7.1.1). Catalysed by hexokinase: HKDC1 (112854256), HK1 (112854661), HK3 (112860292), HK2 (112869712).
2. alpha-D-Glucose 6-phosphate => D-Glucose 1-phosphate. D-Glucose 1-phosphate <=> alpha-D-Glucose 6-phosphate (R00959, EC 5.4.2.2). Catalysed by phosphoglucomutase: PGM1 (112869690); phosphoglucomutase / phosphopentomutase: PGM2 (112858170).
3. D-Glucose 1-phosphate => UDP-glucose. UTP + D-Glucose 1-phosphate <=> Diphosphate + UDP-glucose (R00289, EC 2.7.7.9). Catalysed by UTP--glucose-1-phosphate uridylyltransferase: UGP2 (112869315).

GDP-Man biosynthesis, Man => GDP-Man (module M01015, complete in this genome)
1. D-Mannose => D-Mannose 6-phosphate. ATP + D-Mannose <=> ADP + D-Mannose 6-phosphate (R01326, EC 2.7.1.1). Catalysed by hexokinase: HKDC1, HK1, HK3, HK2.
2. D-Mannose 6-phosphate <=> D-Mannose 1-phosphate (R01818, EC 5.4.2.8). Catalysed by phosphomannomutase: PMM2 (112853158), PMM1 (112863655).
3. D-Mannose 1-phosphate => GDP-mannose. GTP + D-Mannose 1-phosphate <=> Diphosphate + GDP-mannose (R00885, EC 2.7.7.13). Catalysed by mannose-1-phosphate guanylyltransferase: GMPPB (112852735), GMPPA (112871866).

UDP-Gal biosynthesis, Gal => UDP-Gal (module M00554, complete in this genome)
1. alpha-D-Galactose => alpha-D-Galactose 1-phosphate. ATP + alpha-D-Galactose <=> ADP + alpha-D-Galactose 1-phosphate (R01092, EC 2.7.1.6). Catalysed by galactokinase: GALK1 (112864509).
2. alpha-D-Galactose 1-phosphate => UDP-alpha-D-galactose. UDP-glucose + alpha-D-Galactose 1-phosphate <=> D-Glucose 1-phosphate + UDP-alpha-D-galactose (R00955, EC 2.7.7.12). Catalysed by UDPglucose--hexose-1-phosphate uridylyltransferase: GALT (112866399).

GDP-L-Fuc biosynthesis, GDP-Man => GDP-L-Fuc (module M01016, complete in this genome)
1. GDP-mannose => GDP-4-dehydro-6-deoxy-D-mannose. GDP-mannose <=> GDP-4-dehydro-6-deoxy-D-mannose + H2O (R00888, EC 4.2.1.47). Catalysed by GDPmannose 4,6-dehydratase: GMDS (112853801).
2. GDP-4-dehydro-6-deoxy-D-mannose => GDP-L-fucose. GDP-L-fucose + NADP+ <=> GDP-4-dehydro-6-deoxy-D-mannose + NADPH + H+ (R05692, EC 1.1.1.271). Catalysed by GDP-L-fucose synthase: GFUS (112859440).

GDP-L-Fuc biosynthesis, L-Fuc => GDP-L-Fuc (module M01001, complete in this genome)
1. L-Fucose => L-Fucose 1-phosphate. ATP + L-Fucose <=> ADP + L-Fucose 1-phosphate (R03161, EC 2.7.1.52). Catalysed by fucokinase: FCSK (112857406).
2. L-Fucose 1-phosphate => GDP-L-fucose. GTP + L-Fucose 1-phosphate <=> Diphosphate + GDP-L-fucose (R01951, EC 2.7.7.30). Catalysed by fucose-1-phosphate guanylyltransferase: FPGT (112848908).

UDP-Xyl/L-Ara biosynthesis, UDP-Glc => UDP-Xyl => UDP-L-Ala (module M00997, partly present)
1. UDP-glucose => UDP-glucuronate. UDP-glucose + H2O + 2 NAD+ <=> UDP-glucuronate + 2 NADH + 2 H+ (R00286, EC 1.1.1.22). Catalysed by UDPglucose 6-dehydrogenase: UGDH (112858419).
2. UDP-glucuronate => UDP-D-xylose. UDP-glucuronate <=> UDP-D-xylose + CO2 (R01384, EC 4.1.1.35). Catalysed by UDP-glucuronate decarboxylase: UXS1 (112869616).
3. UDP-D-xylose <=> UDP-L-arabinose. Reaction R01473. No gene is listed for this step.

Further reactions
- dTDP-glucose => dTDP-4-oxo-6-deoxy-D-glucose. dTDP-glucose <=> dTDP-4-oxo-6-deoxy-D-glucose + H2O (R06513, EC 4.2.1.46). Catalysed by dTDP-glucose 4,6-dehydratase: TGDS (112860758).
- D-Fructose 6-phosphate <=> D-Mannose 6-phosphate. D-Mannose 6-phosphate <=> D-Fructose 6-phosphate (R00772, EC 5.3.1.8). Catalysed by mannose-6-phosphate isomerase: MPI (112855272).
- N-Acetyl-alpha-D-galactosamine 1-phosphate => UDP-N-acetyl-D-galactosamine. UTP + N-Acetyl-alpha-D-galactosamine 1-phosphate <=> Diphosphate + UDP-N-acetyl-D-galactosamine (R10183, EC 2.7.7.83). Catalysed by UDP-N-acetylglucosamine/UDP-N-acetylgalactosamine diphosphorylase: UAP1.
- D-Mannose 6-phosphate => 3-Deoxy-D-glycero-D-galacto-non-2-ulopyranosonate 9-phosphate. Phosphoenolpyruvate + D-Mannose 6-phosphate + H2O <=> 3-Deoxy-D-glycero-D-galacto-non-2-ulopyranosonate 9-phosphate + Orthophosphate (R11439, EC 2.5.1.132). Catalysed by sialic acid synthase: NANS.
- 3-Deoxy-D-glycero-D-galacto-non-2-ulopyranosonate => CMP-3-deoxy-D-glycero-D-galacto-non-2-ulopyranosonate. CTP + 3-Deoxy-D-glycero-D-galacto-non-2-ulopyranosonate <=> Diphosphate + CMP-3-deoxy-D-glycero-D-galacto-non-2-ulopyranosonate (R11441, EC 2.7.7.92). Catalysed by N-acylneuraminate/3-deoxy-D-glycero-D-galacto-nononate cytidylyltransferase: CMAS.
- myo-Inositol => D-Glucuronate. myo-Inositol + Oxygen <=> D-Glucuronate + H2O (R01184, EC 1.13.99.1). Catalysed by inositol oxygenase: MIOX (112863510).
- N-Acetyl-D-glucosamine => N-Acetyl-D-glucosamine 6-phosphate. ATP + N-Acetyl-D-glucosamine <=> ADP + N-Acetyl-D-glucosamine 6-phosphate (R01201, EC 2.7.1.59). Catalysed by N-acetylglucosamine kinase: NAGK (112868965).
- UDP-glucose <=> UDP-alpha-D-galactose (R00291, EC 5.1.3.2). Catalysed by UDP-glucose 4-epimerase: GALE (112862314).
- alpha-D-Glucose 6-phosphate <=> D-Fructose 6-phosphate (R13199, EC 5.3.1.9). Catalysed by glucose-6-phosphate isomerase: GPI (112850683).
- D-Fructose => D-Fructose 6-phosphate. ATP + D-Fructose <=> ADP + D-Fructose 6-phosphate (R00760, EC 2.7.1.1). Catalysed by hexokinase: HKDC1, HK1, HK3, HK2.
- D-Glucosamine => D-Glucosamine 6-phosphate. ATP + D-Glucosamine <=> ADP + D-Glucosamine 6-phosphate (R01961, EC 2.7.1.1). Catalysed by hexokinase: HKDC1, HK1, HK3, HK2.
- N-Acetyl-D-galactosamine => N-Acetyl-alpha-D-galactosamine 1-phosphate. N-Acetyl-D-galactosamine + ATP <=> N-Acetyl-alpha-D-galactosamine 1-phosphate + ADP (R08967, EC 2.7.1.157). Catalysed by N-acetylgalactosamine kinase: GALK2 (112855095).

Modules complete in this genome
- UDP-Glc biosynthesis, Glc => UDP-Glc (M00549)
- UDP-Gal biosynthesis, Gal => UDP-Gal (M00554)
- UDP-GlcNAc biosynthesis, eukaryotes, Fru-6P => UDP-GlcNAc (M00892)
- CMP-Neu5Ac/Neu5Gc biosynthesis, animals, UDP-GlcNAc => CMP-Neu5Ac => CMP-Neu5Gc (M00955)
- GDP-L-Fuc biosynthesis, GDP-Man => GDP-L-Fuc (M01016)
- UDP-GlcNAc biosynthesis, GlcNAc => UDP-GlcNAc (M01003)
- GDP-Man biosynthesis, Man => GDP-Man (M01015)
- GDP-L-Fuc biosynthesis, L-Fuc => GDP-L-Fuc (M01001)
- GDP-Man biosynthesis, Fru-6P => GDP-Man (M01000)
